2-Oxocarboxylic acid metabolism - Jatrophihabitans sp. GAS493
KEGG pathway jat01210
Organism: Jatrophihabitans sp. GAS493 (Prokaryotes > Bacteria > Actinomycetota > Jatrophihabitans)
Genes are placed on KEGG's reference pathway by orthology. The organism may not use every step.
Only part of this genome's gene assignments is listed here.
Class: Pathway map

Citrate cycle, first carbon oxidation, oxaloacetate => 2-oxoglutarate (module M00010, complete in this genome)
1. Oxaloacetate + Acetyl-CoA => Citrate. Reaction R00351.
2. Citrate => Isocitrate. Reaction R01325 then R01900 or R01324.
3. Isocitrate => 2-Oxoglutarate. Isocitrate + NADP+ <=> Oxalosuccinate + NADPH + H+ (R01899, EC 1.1.1.42). Catalysed by isocitrate dehydrogenase: SAMN05892883_1409. Then: Oxalosuccinate <=> 2-Oxoglutarate + CO2 (R00268, EC 1.1.1.42). Catalysed by isocitrate dehydrogenase: SAMN05892883_1409. Alternatively: Isocitrate + NADP+ <=> 2-Oxoglutarate + CO2 + NADPH + H+ (R00267, EC 1.1.1.42). Catalysed by isocitrate dehydrogenase: SAMN05892883_1409.

Leucine biosynthesis, 2-oxoisovalerate => 2-oxoisocaproate (module M00432, complete in this genome)
1. 3-Methyl-2-oxobutanoic acid + Acetyl-CoA => alpha-Isopropylmalate. alpha-Isopropylmalate + CoA <=> Acetyl-CoA + 3-Methyl-2-oxobutanoic acid + H2O (R01213, EC 2.3.3.13). Catalysed by 2-isopropylmalate synthase: SAMN05892883_2680.
2. alpha-Isopropylmalate => (2R,3S)-3-Isopropylmalate. alpha-Isopropylmalate <=> 2-Isopropylmaleate + H2O (R03968, EC 4.2.1.33). Catalysed by 3-isopropylmalate/(R)-2-methylmalate dehydratase small subunit: SAMN05892883_2697. Then: (2R,3S)-3-Isopropylmalate <=> 2-Isopropylmaleate + H2O (R04001, EC 4.2.1.33). Catalysed by 3-isopropylmalate/(R)-2-methylmalate dehydratase small subunit: SAMN05892883_2697.
3. (2R,3S)-3-Isopropylmalate => 4-Methyl-2-oxopentanoate. Reaction R04426 then R01652.

Further reactions
  (R)-2,3-Dihydroxy-3-methylbutanoate => 3-Methyl-2-oxobutanoic acid. (R)-2,3-Dihydroxy-3-methylbutanoate <=> 3-Methyl-2-oxobutanoic acid + H2O (R04441, EC 4.2.1.9). Catalysed by dihydroxy-acid dehydratase: SAMN05892883_1666, SAMN05892883_2671.
  (R)-2,3-Dihydroxy-3-methylpentanoate => (S)-3-Methyl-2-oxopentanoic acid. (R)-2,3-Dihydroxy-3-methylpentanoate <=> (S)-3-Methyl-2-oxopentanoic acid + H2O (R05070, EC 4.2.1.9). Catalysed by dihydroxy-acid dehydratase: SAMN05892883_1666, SAMN05892883_2671.
  N-Acetyl-L-glutamate 5-semialdehyde => N-Acetylornithine. N-Acetylornithine + 2-Oxoglutarate <=> N-Acetyl-L-glutamate 5-semialdehyde + L-Glutamate (R02283, EC 2.6.1.11). Catalysed by acetylornithine/N-succinyldiaminopimelate aminotransferase: SAMN05892883_2998.
  (R)-2-Methylmalate => 2-Methylmaleate. (R)-2-Methylmalate <=> 2-Methylmaleate + H2O (R03896, EC 4.2.1.35). Catalysed by 3-isopropylmalate/(R)-2-methylmalate dehydratase small subunit: SAMN05892883_2697.
  2-Methylmaleate => D-erythro-3-Methylmalate. 2-Methylmaleate + H2O <=> D-erythro-3-Methylmalate (R03898, EC 4.2.1.35). Catalysed by 3-isopropylmalate/(R)-2-methylmalate dehydratase small subunit: SAMN05892883_2697.
  4-Phospho-L-aspartate => L-Aspartate 4-semialdehyde. L-Aspartate 4-semialdehyde + Orthophosphate + NADP+ <=> 4-Phospho-L-aspartate + NADPH + H+ (R02291, EC 1.2.1.11). Catalysed by aspartate-semialdehyde dehydrogenase: SAMN05892883_1324.
  2-Oxoglutarate => Succinyl-CoA. 2-Oxoglutarate + CoA + NAD+ <=> Succinyl-CoA + CO2 + NADH + H+ (R08549, EC 1.2.1.105). Catalysed by multifunctional 2-oxoglutarate metabolism enzyme: SAMN05892883_2555.
  Pyruvate => Acetyl-CoA. Pyruvate + CoA + NAD+ <=> Acetyl-CoA + CO2 + NADH + H+ (R00209, EC 1.2.1.104). Catalysed by pyruvate dehydrogenase E2 component (dihydrolipoyllysine-residue acetyltransferase): SAMN05892883_3593.
  alpha-Isopropylmalate => (2R,3S)-3-Isopropylmalate. (2R,3S)-3-Isopropylmalate <=> alpha-Isopropylmalate (R10170, EC 4.2.1.33). Catalysed by 3-isopropylmalate/(R)-2-methylmalate dehydratase small subunit: SAMN05892883_2697.

Modules complete in this genome
  Valine/isoleucine biosynthesis, pyruvate => valine / 2-oxobutanoate => isoleucine (M00019)
  Ornithine biosynthesis, glutamate => ornithine (M00028)
  Citrate cycle, first carbon oxidation, oxaloacetate => 2-oxoglutarate (M00010)
  Citrate cycle, second carbon oxidation, 2-oxoglutarate => oxaloacetate (M00011)
  Leucine biosynthesis, 2-oxoisovalerate => 2-oxoisocaproate (M00432)
